EMBL GEMs Mameliella alba CGMCC 1 7290: Energy Metabolism
Organism: Mameliella alba CGMCC 1 7290
5 reactions and 6 genes.
The model file names no subsystems; reactions are grouped by the subsystem or pathway that their identifiers have in BiGG, VMH, KEGG or MetaCyc, so a group may be only a fragment of its pathway.

1. Quinon:iron(III) oxidoreductase (FERIRDe)
   2 Fe3+ [extracellular space] + Ubiquinol [cytosol] → 2 Fe2+ [extracellular space] + 2 H+ [extracellular space] + Ubiquinone [cytosol]

2. Hydrogenase (menaquinone8: 2 protons) (HYD2)
   2 H+ [cytosol] + H2 [cytosol] + Menaquinone 8 [cytosol] → Menaquinol 8 [cytosol] + 2 H+ [extracellular space]
   Genes: WP_074622775.1 and WP_074622776.1 and WP_074622777.1

3. Ferredoxin NADPH linked hydrogenase (HYDFDN2r)
   2 H2 + NADP+ + Ferredoxin (oxidized form 4:2) ⇌ 3 H+ + NADPH + Ferredoxin (reduced form 4:2)  (cytosol)

4. NADH dehydrogenase (NADHDH)
   3 H+ [cytosol] + NADH [cytosol] + Ubiquinone [cytosol] → NAD+ [cytosol] + 2 H+ [extracellular space] + Ubiquinol [cytosol]
   Genes: WP_074621264.1 or WP_074621546.1

5. Succinate dehydrogenase cytochrome b (SUCD3)
   FADH2 + Ubiquinone → FAD + Ubiquinol  (cytosol)
   Genes: WP_074622245.1